Pathway: Nucleotide metabolism - Dactylosporangium vinaceum NRRL B-16293
KEGG pathway dmat01232
Organism: Dactylosporangium vinaceum NRRL B-16293 (Prokaryotes > Bacteria > Actinomycetota > Dactylosporangium)
Derived from the reference map by orthology, which does not show that the pathway is active here.
Class: Pathway map

## Pyrimidine ribonucleotide biosynthesis, UMP => UDP/UTP,CDP/CTP (module M00052, complete in this genome)
1. UMP <=> UDP. ATP + UMP <=> ADP + UDP (R00158, EC 2.7.4.22). Catalysed by uridylate kinase: Dmats_07935.
2. UDP <=> UTP. ATP + UDP <=> ADP + UTP (R00156, EC 2.7.4.6). Catalysed by nucleoside-diphosphate kinase: Dmats_44630.
3. UTP => CTP. ATP + UTP + Ammonia <=> ADP + Orthophosphate + CTP (R00571, EC 6.3.4.2). Catalysed by CTP synthase: Dmats_36220. Alternatively: ATP + UTP + L-Glutamine + H2O <=> ADP + Orthophosphate + CTP + L-Glutamate (R00573, EC 6.3.4.2). Catalysed by CTP synthase: Dmats_36220.
4. CTP <=> CDP. ATP + CDP <=> ADP + CTP (R00570, EC 2.7.4.6). Catalysed by nucleoside-diphosphate kinase: Dmats_44630.

## Adenine ribonucleotide degradation, AMP => Urate (module M00958, complete in this genome)
1. AMP => IMP. Reaction R00181. No gene is listed for this step.
2. IMP => Inosine. IMP + H2O <=> Inosine + Orthophosphate (R01126, EC 3.1.3.5). Catalysed by 5'-nucleotidase: Dmats_06140; 5'-nucleotidase: Dmats_10130; 5'/3'-nucleotidase: Dmats_06595, Dmats_08435.
3. From the substrate of step 1: AMP => Adenosine. AMP + H2O <=> Adenosine + Orthophosphate (R00183, EC 3.1.3.5). Catalysed by 5'-nucleotidase: Dmats_06140; 5'-nucleotidase: Dmats_10130; 5'/3'-nucleotidase: Dmats_06595, Dmats_08435.
4. Adenosine => Inosine. Adenosine + H2O <=> Inosine + Ammonia (R01560, EC 3.5.4.4). Catalysed by adenosine deaminase: Dmats_04305.
5. Inosine <=> Hypoxanthine. Inosine + Orthophosphate <=> Hypoxanthine + alpha-D-Ribose 1-phosphate (R01863, EC 2.4.2.1). Catalysed by purine-nucleoside phosphorylase: deoD (Dmats_45470).
6. Hypoxanthine => Xanthine. Hypoxanthine + NAD+ + H2O <=> Xanthine + NADH + H+ (R01768, EC 1.17.1.4). Catalysed by xanthine dehydrogenase YagR molybdenum-binding subunit: Dmats_37700; xanthine dehydrogenase YagS FAD-binding subunit: Dmats_37695; xanthine dehydrogenase YagT iron-sulfur-binding subunit: Dmats_37690.
7. Xanthine => Urate. Xanthine + NAD+ + H2O <=> Urate + NADH + H+ (R02103, EC 1.17.1.4). Catalysed by xanthine dehydrogenase YagR molybdenum-binding subunit: Dmats_37700; xanthine dehydrogenase YagS FAD-binding subunit: Dmats_37695; xanthine dehydrogenase YagT iron-sulfur-binding subunit: Dmats_37690.

## Adenine ribonucleotide biosynthesis, IMP => ADP,ATP (module M00049, complete in this genome)
1. IMP => N6-(1,2-Dicarboxyethyl)-AMP. GTP + IMP + L-Aspartate <=> GDP + Orthophosphate + N6-(1,2-Dicarboxyethyl)-AMP (R01135, EC 6.3.4.4). Catalysed by adenylosuccinate synthase: Dmats_12710, Dmats_47795.
2. N6-(1,2-Dicarboxyethyl)-AMP => AMP. N6-(1,2-Dicarboxyethyl)-AMP <=> Fumarate + AMP (R01083, EC 4.3.2.2). Catalysed by adenylosuccinate lyase: Dmats_46710.
3. AMP <=> ADP. ATP + AMP <=> 2 ADP (R00127, EC 2.7.4.3). Catalysed by adenylate kinase: Dmats_22600, Dmats_23470, Dmats_44325.
4. ADP <=> ATP. ATP + NDP <=> ADP + Nucleoside triphosphate (R00331, EC 2.7.4.6). Catalysed by nucleoside-diphosphate kinase: Dmats_44630.

## Deoxyribonucleotide biosynthesis, ADP/GDP/CDP/UDP => dATP/dGTP/dCTP/dUTP (module M00053, partly present)
1. ADP => dADP. dADP + Thioredoxin disulfide + H2O <=> Thioredoxin + ADP (R02017, EC 1.17.4.1). Catalysed by ribonucleoside-diphosphate reductase alpha chain: Dmats_08495.
2. dADP <=> dATP. ATP + dADP <=> ADP + dATP (R01137, EC 2.7.4.6). Catalysed by nucleoside-diphosphate kinase: Dmats_44630.
3. New starting compound: GDP => dGDP. dGDP + Thioredoxin disulfide + H2O <=> GDP + Thioredoxin (R02019, EC 1.17.4.1). Catalysed by ribonucleoside-diphosphate reductase alpha chain: Dmats_08495.
4. dGDP <=> dGTP. ATP + dGDP <=> ADP + dGTP (R01857, EC 2.7.4.6). Catalysed by nucleoside-diphosphate kinase: Dmats_44630.
5. New starting compound: CDP => dCDP. dCDP + Thioredoxin disulfide + H2O <=> Thioredoxin + CDP (R02024, EC 1.17.4.1). Catalysed by ribonucleoside-diphosphate reductase alpha chain: Dmats_08495.
6. dCDP <=> dCTP. ATP + dCDP <=> ADP + dCTP (R02326, EC 2.7.4.6). Catalysed by nucleoside-diphosphate kinase: Dmats_44630.
7. New starting compound: UDP <=> dUDP. dUDP + Thioredoxin disulfide + H2O <=> Thioredoxin + UDP (R02018, EC 1.17.4.1). Catalysed by ribonucleoside-diphosphate reductase alpha chain: Dmats_08495.
8. dUDP <=> dUTP. ATP + dUDP <=> ADP + dUTP (R02331, EC 2.7.4.6). Catalysed by nucleoside-diphosphate kinase: Dmats_44630.

## Pyrimidine deoxyribonucleotide biosynthesis, UDP => dTTP (module M00938, partly present)
1. UDP <=> dUDP. Reaction R02018 (Dmats_08495), as in step 7 of module M00053.
2. dUDP <=> dUTP. Reaction R02331 (Dmats_44630), as in step 8 of module M00053.
3. dUTP => dUMP. dUTP + H2O <=> dUMP + Diphosphate (R02100, EC 3.6.1.23). Catalysed by dUTP diphosphatase: dut (Dmats_08720).
4. dUMP => dTMP. 5,10-Methylenetetrahydrofolate + dUMP + NADPH + H+ <=> Tetrahydrofolate + dTMP + NADP+ (R06613, EC 2.1.1.148). Catalysed by thymidylate synthase (FAD): Dmats_08210.
5. dTMP => dTDP. Reaction R02094. No gene is listed for this step.
6. dTDP <=> dTTP. ATP + dTDP <=> ADP + dTTP (R02093, EC 2.7.4.6). Catalysed by nucleoside-diphosphate kinase: Dmats_44630.

## Guanine ribonucleotide biosynthesis, IMP => GDP,GTP (module M00050, partly present)
1. IMP => Xanthosine 5'-phosphate. IMP + NAD+ + H2O <=> Xanthosine 5'-phosphate + NADH + H+ (R01130, EC 1.1.1.205). Catalysed by IMP dehydrogenase: Dmats_44080, guaB (Dmats_44085).
2. Xanthosine 5'-phosphate => GMP. ATP + Xanthosine 5'-phosphate + Ammonia <=> AMP + Diphosphate + GMP (R01230, EC 6.3.5.2). Catalysed by GMP synthase (glutamine-hydrolysing): Dmats_35360, guaA (Dmats_44050). Alternatively: ATP + Xanthosine 5'-phosphate + L-Glutamine + H2O <=> AMP + Diphosphate + GMP + L-Glutamate (R01231, EC 6.3.5.2). Catalysed by GMP synthase (glutamine-hydrolysing): Dmats_35360, guaA.
3. GMP <=> GDP. Reaction R00332. No gene is listed for this step.
4. GDP <=> GTP. ATP + GDP <=> ADP + GTP (R00330, EC 2.7.4.6). Catalysed by nucleoside-diphosphate kinase: Dmats_44630.

## Guanine ribonucleotide degradation, GMP => Urate (module M00959, partly present)
1. GMP => Guanosine. GMP + H2O <=> Guanosine + Orthophosphate (R01227, EC 3.1.3.5). Catalysed by 5'-nucleotidase: Dmats_06140; 5'-nucleotidase: Dmats_10130; 5'/3'-nucleotidase: Dmats_06595, Dmats_08435.
2. Guanosine <=> Guanine. Guanosine + Orthophosphate <=> Guanine + alpha-D-Ribose 1-phosphate (R02147, EC 2.4.2.1). Catalysed by purine-nucleoside phosphorylase: deoD.
3. Guanine => Xanthine. Reaction R01676. No gene is listed for this step.
4. Xanthine => Urate. Reaction R02103 (Dmats_37700, Dmats_37695, Dmats_37690), as in step 7 of module M00958.

## Further reactions
- Adenine <=> AMP. AMP + Diphosphate <=> Adenine + 5-Phospho-alpha-D-ribose 1-diphosphate (R00190, EC 2.4.2.7). Catalysed by adenine phosphoribosyltransferase: Dmats_30640, Dmats_36895.
- Hypoxanthine => IMP. IMP + Diphosphate <=> Hypoxanthine + 5-Phospho-alpha-D-ribose 1-diphosphate (R01132, EC 2.4.2.8). Catalysed by hypoxanthine phosphoribosyltransferase: hpt (Dmats_02770).
- GMP => IMP. IMP + Ammonia + NADP+ <=> GMP + NADPH + H+ (R01134, EC 1.7.1.7). Catalysed by GMP reductase: Dmats_47720.
- dGTP => Deoxyguanosine. dGTP + H2O <=> Deoxyguanosine + Triphosphate (R01856, EC 3.1.5.1). Catalysed by dGTPase: dgt (Dmats_08955), Dmats_40640.
- dGMP => Deoxyguanosine. dGMP + H2O <=> Deoxyguanosine + Orthophosphate (R01968, EC 3.1.3.5). Catalysed by 5'-nucleotidase: Dmats_06140; 5'-nucleotidase: Dmats_10130; 5'/3'-nucleotidase: Dmats_06595, Dmats_08435.
- Deoxyguanosine <=> Guanine. Deoxyguanosine + Orthophosphate <=> Guanine + 2-Deoxy-D-ribose 1-phosphate (R01969, EC 2.4.2.1). Catalysed by purine-nucleoside phosphorylase: deoD.
- Guanine => GMP. GMP + Diphosphate <=> Guanine + 5-Phospho-alpha-D-ribose 1-diphosphate (R01229, EC 2.4.2.8). Catalysed by hypoxanthine phosphoribosyltransferase: hpt.
- Uracil => UMP. UMP + Diphosphate <=> Uracil + 5-Phospho-alpha-D-ribose 1-diphosphate (R00966, EC 2.4.2.9). Catalysed by uracil phosphoribosyltransferase: upp (Dmats_04360); pyrimidine operon attenuation protein / uracil phosphoribosyltransferase: pyrR (Dmats_36785).
- UMP => Uridine. UMP + H2O <=> Uridine + Orthophosphate (R00963, EC 3.1.3.5). Catalysed by 5'-nucleotidase: Dmats_06140; 5'-nucleotidase: Dmats_10130; 5'/3'-nucleotidase: Dmats_06595, Dmats_08435.
- CMP => Cytidine. CMP + H2O <=> Cytidine + Orthophosphate (R00511, EC 3.1.3.5). Catalysed by 5'-nucleotidase: Dmats_06140; 5'-nucleotidase: Dmats_10130; 5'/3'-nucleotidase: Dmats_06595, Dmats_08435.
- CMP <=> CDP. ATP + CMP <=> ADP + CDP (R00512, EC 2.7.4.25). Catalysed by CMP/dCMP kinase: Dmats_36090.
- Cytidine => Uridine. Cytidine + H2O <=> Uridine + Ammonia (R01878, EC 3.5.4.5). Catalysed by cytidine deaminase: Dmats_04285.
- dUMP => Deoxyuridine. dUMP + H2O <=> Deoxyuridine + Orthophosphate (R02102, EC 3.1.3.5). Catalysed by 5'-nucleotidase: Dmats_06140; 5'-nucleotidase: Dmats_10130; 5'/3'-nucleotidase: Dmats_06595, Dmats_08435.
- dCMP => Deoxycytidine. dCMP + H2O <=> Deoxycytidine + Orthophosphate (R01664, EC 3.1.3.5). Catalysed by 5'-nucleotidase: Dmats_06140; 5'-nucleotidase: Dmats_10130; 5'/3'-nucleotidase: Dmats_06595, Dmats_08435.
- dCMP <=> dCDP. ATP + dCMP <=> ADP + dCDP (R01665, EC 2.7.4.25). Catalysed by CMP/dCMP kinase: Dmats_36090.
- Deoxycytidine => Deoxyuridine. Deoxycytidine + H2O <=> Deoxyuridine + Ammonia (R02485, EC 3.5.4.5). Catalysed by cytidine deaminase: Dmats_04285.
- dCTP => dUTP. dCTP + H2O <=> dUTP + Ammonia (R02325, EC 3.5.4.13). Catalysed by dCTP deaminase: Dmats_00370.
- dTMP => Thymidine. dTMP + H2O <=> Thymidine + Orthophosphate (R01569, EC 3.1.3.5). Catalysed by 5'-nucleotidase: Dmats_06140; 5'-nucleotidase: Dmats_10130; 5'/3'-nucleotidase: Dmats_06595, Dmats_08435.
- Thymidine <=> Thymine. Thymidine + Orthophosphate <=> Thymine + 2-Deoxy-D-ribose 1-phosphate (R01570, EC 2.4.2.4). Catalysed by thymidine phosphorylase: Dmats_04290.
- dTTP => dTMP. dTTP + H2O <=> dTMP + Diphosphate (R11323, EC 3.6.1.-). Catalysed by nucleoside triphosphate pyrophosphatase: maf (Dmats_04485).
- Adenosine <=> AMP. ATP + Adenosine <=> ADP + AMP (R00185, EC 2.7.1.20). Catalysed by adenosine kinase: Dmats_24430, Dmats_39405.
- Adenosine <=> Adenine. Adenosine + Orthophosphate <=> Adenine + alpha-D-Ribose 1-phosphate (R01561, EC 2.4.2.1). Catalysed by purine-nucleoside phosphorylase: deoD.
- Xanthine => Xanthosine 5'-phosphate. Xanthosine 5'-phosphate + Diphosphate <=> Xanthine + 5-Phospho-alpha-D-ribose 1-diphosphate (R02142, EC 2.4.2.8). Catalysed by hypoxanthine phosphoribosyltransferase: hpt.
- Xanthosine 5'-phosphate => Xanthosine. Xanthosine 5'-phosphate + H2O <=> Xanthosine + Orthophosphate (R02719, EC 3.1.3.5). Catalysed by 5'-nucleotidase: Dmats_06140; 5'-nucleotidase: Dmats_10130; 5'/3'-nucleotidase: Dmats_06595, Dmats_08435.
- Xanthosine <=> Xanthine. Xanthosine + Orthophosphate <=> Xanthine + alpha-D-Ribose 1-phosphate (R02297, EC 2.4.2.1). Catalysed by purine-nucleoside phosphorylase: deoD.
- UTP => UMP. UTP + H2O <=> UMP + Diphosphate (R00662, EC 3.6.1.-). Catalysed by nucleoside triphosphate pyrophosphatase: maf.
- CTP => CMP. CTP + H2O <=> CMP + Diphosphate (R00515, EC 3.6.1.-). Catalysed by nucleoside triphosphate pyrophosphatase: maf.
- XTP => Xanthosine 5'-phosphate. XTP + H2O <=> Xanthosine 5'-phosphate + Diphosphate (R02720, EC 3.6.1.66). Catalysed by XTP/dITP diphosphohydrolase: rdgB (Dmats_42630).
- dIDP <=> dITP. ATP + dIDP <=> ADP + dITP (R03530, EC 2.7.4.6). Catalysed by nucleoside-diphosphate kinase: Dmats_44630.
- dITP => 2'-Deoxyinosine 5'-phosphate. dITP + H2O <=> 2'-Deoxyinosine 5'-phosphate + Diphosphate (R03531, EC 3.6.1.66). Catalysed by XTP/dITP diphosphohydrolase: rdgB.
- 2'-Deoxyinosine 5'-phosphate => Deoxyinosine. 2'-Deoxyinosine 5'-phosphate + H2O <=> Deoxyinosine + Orthophosphate (R12958, EC 3.1.3.5). Catalysed by 5'-nucleotidase: Dmats_06140; 5'-nucleotidase: Dmats_10130; 5'/3'-nucleotidase: Dmats_06595, Dmats_08435.
- Deoxyinosine <=> Hypoxanthine. Deoxyinosine + Orthophosphate <=> Hypoxanthine + 2-Deoxy-D-ribose 1-phosphate (R02748, EC 2.4.2.1). Catalysed by purine-nucleoside phosphorylase: deoD.
- IDP <=> ITP. ATP + IDP <=> ADP + ITP (R00722, EC 2.7.4.6). Catalysed by nucleoside-diphosphate kinase: Dmats_44630.
- dAMP <=> dADP. ATP + dAMP <=> ADP + dADP (R01547, EC 2.7.4.3). Catalysed by adenylate kinase: Dmats_22600, Dmats_23470, Dmats_44325.
- dAMP => Deoxyadenosine. dAMP + H2O <=> Deoxyadenosine + Orthophosphate (R02088, EC 3.1.3.5). Catalysed by 5'-nucleotidase: Dmats_06140; 5'-nucleotidase: Dmats_10130; 5'/3'-nucleotidase: Dmats_06595, Dmats_08435.
- Deoxyadenosine => Deoxyinosine. Deoxyadenosine + H2O <=> Deoxyinosine + Ammonia (R02556, EC 3.5.4.4). Catalysed by adenosine deaminase: Dmats_04305.
- Deoxyadenosine <=> Adenine. Deoxyadenosine + Orthophosphate <=> Adenine + 2-Deoxy-D-ribose 1-phosphate (R02557, EC 2.4.2.1). Catalysed by purine-nucleoside phosphorylase: deoD.

## Modules complete in this genome
- Adenine ribonucleotide biosynthesis, IMP => ADP,ATP (M00049)
- Pyrimidine ribonucleotide biosynthesis, UMP => UDP/UTP,CDP/CTP (M00052)
- Adenine ribonucleotide degradation, AMP => Urate (M00958)
